A KEGG organism pathway
Organism: Streptomyces sp. NL15-2K (Prokaryotes > Bacteria > Actinomycetota > Streptomyces) (part 6 of 11)
Projected from a reference pathway through KEGG orthologs, so not all of it need apply to this organism.

Reaction sequence 81:
4) Acetyl-[acyl-carrier protein] + Malonyl-[acyl-carrier protein] <=> Acetoacetyl-[acp]. Reaction R04355 (fabF, Q4V64_15575, Q4V64_36880, Q4V64_36890), as in step 1 of reaction sequence 1.
- Alternative to steps 3-4: Acetyl-CoA + Malonyl-[acyl-carrier protein] <=> Acetoacetyl-[acp]. Acetyl-CoA + Malonyl-[acyl-carrier protein] <=> Acetoacetyl-[acp] + CoA + CO2 (R10707, EC 2.3.1.180). Catalysed by 3-oxoacyl-[acyl-carrier-protein] synthase III: Q4V64_00215, Q4V64_15120, Q4V64_44175, Q4V64_46010.

Reaction sequence 82 (genes listed for only part of it):
1) GTP <=> (8S)-3',8-Cyclo-7,8-dihydroguanosine 5'-triphosphate. GTP + S-Adenosyl-L-methionine + Reduced acceptor <=> (8S)-3',8-Cyclo-7,8-dihydroguanosine 5'-triphosphate + 5'-Deoxyadenosine + L-Methionine + Acceptor (R09394, EC 4.1.99.22). Catalysed by GTP 3',8-cyclase: moaA (Q4V64_11255).
2) (8S)-3',8-Cyclo-7,8-dihydroguanosine 5'-triphosphate <=> Precursor Z. (8S)-3',8-Cyclo-7,8-dihydroguanosine 5'-triphosphate + H2O <=> Precursor Z + Diphosphate (R11372, EC 4.6.1.17). Catalysed by cyclic pyranopterin monophosphate synthase: moaC (Q4V64_21460).
3) Precursor Z <=> Molybdopterin. Precursor Z + 2 Thiocarboxy-[sulfur-carrier protein] <=> Molybdopterin + 2 Sulfur-carrier protein (R09395, EC 2.8.1.12). Catalysed by molybdopterin synthase catalytic subunit: Q4V64_34795.
4) Molybdopterin <=> Adenylated molybdopterin. Reaction R09726. No gene is listed for this step.
5) Adenylated molybdopterin <=> Molybdoenzyme molybdenum cofactor. Adenylated molybdopterin + Molybdate <=> Molybdoenzyme molybdenum cofactor + AMP + H2O (R09735, EC 2.10.1.1). Catalysed by molybdopterin molybdotransferase: Q4V64_21465, Q4V64_26180.

Reaction sequence 83 (genes listed for only part of it):
1) AMP <=> IMP. Reaction R00181. No gene is listed for this step.
2) IMP <=> Inosine. IMP + H2O <=> Inosine + Orthophosphate (R01126, EC 3.1.3.5). Catalysed by 5'-nucleotidase: Q4V64_06460, Q4V64_24115; 5'-nucleotidase: Q4V64_18865.
3) From the substrate of step 1: AMP <=> Adenosine. AMP + H2O <=> Adenosine + Orthophosphate (R00183, EC 3.1.3.5). Catalysed by 5'-nucleotidase: Q4V64_06460, Q4V64_24115; 5'-nucleotidase: Q4V64_18865.
4) Adenosine <=> Inosine. Adenosine + H2O <=> Inosine + Ammonia (R01560, EC 3.5.4.4). Catalysed by adenosine deaminase: Q4V64_31070, Q4V64_32770, add (Q4V64_38855), Q4V64_51875; purine-nucleoside/S-methyl-5'-thioadenosine phosphorylase / adenosine deaminase: pgeF (Q4V64_13040).
5) Inosine <=> Hypoxanthine. Inosine + Orthophosphate <=> Hypoxanthine + alpha-D-Ribose 1-phosphate (R01863, EC 2.4.2.1). Catalysed by purine-nucleoside phosphorylase: Q4V64_32900; purine-nucleoside phosphorylase: deoD (Q4V64_06485); purine-nucleoside/S-methyl-5'-thioadenosine phosphorylase / adenosine deaminase: pgeF.
6) Hypoxanthine <=> Xanthine. Reaction R01768 or R01769. No gene is listed for this step.
7) Xanthine <=> Urate. Reaction R02103 or R02107. No gene is listed for this step.

Reaction sequence 84 (genes listed for only part of it):
1) L-Glutamate + L-Cysteine <=> gamma-L-Glutamyl-L-cysteine. ATP + L-Glutamate + L-Cysteine <=> ADP + Orthophosphate + gamma-L-Glutamyl-L-cysteine (R00894, EC 6.3.2.2). Catalysed by glutamate---cysteine ligase: egtA (Q4V64_04970); glutamate---cysteine ligase / carboxylate-amine ligase: Q4V64_35515, Q4V64_40785, Q4V64_52230.
2) New starting compound: L-Histidine <=> Hercynine. L-Histidine + 3 S-Adenosyl-L-methionine + H+ <=> Hercynine + 3 S-Adenosyl-L-homocysteine (R01169, EC 2.1.1.44). Catalysed by L-histidine Nalpha-methyltransferase: Q4V64_04985, egtD (Q4V64_04990).
3) gamma-L-Glutamyl-L-cysteine + Hercynine <=> gamma-L-Glutamyl-S-(hercyn-2-yl)-L-cysteine S-oxide. Hercynine + gamma-L-Glutamyl-L-cysteine + Oxygen <=> gamma-L-Glutamyl-S-(hercyn-2-yl)-L-cysteine S-oxide + H2O (R11013, EC 1.14.99.50). Catalysed by gamma-glutamyl hercynylcysteine S-oxide synthase: egtB (Q4V64_04975).
4) gamma-L-Glutamyl-S-(hercyn-2-yl)-L-cysteine S-oxide <=> S-(Hercyn-2-yl)-L-cysteine S-oxide. gamma-L-Glutamyl-S-(hercyn-2-yl)-L-cysteine S-oxide + H2O <=> S-(Hercyn-2-yl)-L-cysteine S-oxide + L-Glutamate (R11021, EC 3.5.1.118). Catalysed by gamma-glutamyl hercynylcysteine S-oxide hydrolase: egtC (Q4V64_04980).
5) S-(Hercyn-2-yl)-L-cysteine S-oxide <=> Ergothioneine. Reaction R11023. No gene is listed for this step.

Reaction sequence 85:
1) Chorismate <=> Prephenate (R01715, EC 5.4.99.5). Catalysed by chorismate mutase: Q4V64_12650; chorismate mutase: Q4V64_17825, Q4V64_31785; chorismate mutase: aroH (Q4V64_10890).
2) Prephenate <=> Phenylpyruvate. Prephenate <=> Phenylpyruvate + H2O + CO2 (R01373, EC 4.2.1.51). Catalysed by prephenate dehydratase: pheA (Q4V64_25510), Q4V64_42300.
3) Phenylpyruvate <=> L-Phenylalanine. L-Phenylalanine + 2-Oxoglutarate <=> Phenylpyruvate + L-Glutamate (R00694, EC 2.6.1.1, 2.6.1.9). Catalysed by aspartate aminotransferase: Q4V64_31075; histidinol-phosphate aminotransferase: cobC, Q4V64_12900, hisC.

Reaction sequence 86 (genes listed for only part of it):
1) L-Arginine <=> Agmatine. L-Arginine <=> Agmatine + CO2 (R00566, EC 4.1.1.19). Catalysed by arginine decarboxylase: Q4V64_54075; arginine decarboxylase: Q4V64_52160.
2) Agmatine <=> Putrescine. Agmatine + H2O <=> Putrescine + Urea (R01157, EC 3.5.3.11). Catalysed by agmatinase: Q4V64_44470.
3) New starting compound: S-Adenosyl-L-methionine <=> S-Adenosylmethioninamine. Reaction R00178. No gene is listed for this step.
4) S-Adenosylmethioninamine + Putrescine <=> Spermidine. S-Adenosylmethioninamine + Putrescine <=> 5'-Methylthioadenosine + Spermidine (R01920, EC 2.5.1.16). Catalysed by spermidine synthase: Q4V64_28415, Q4V64_48900.

Reaction sequence 87 (genes listed for only part of it):
1) Tetrahydrofolate <=> 5,10-Methylenetetrahydrofolate. Reaction R00945 (Q4V64_32170, glyA), as in step 4 of reaction sequence 34.
2) 5,10-Methylenetetrahydrofolate <=> 5,10-Methenyltetrahydrofolate. 5,10-Methylenetetrahydrofolate + NADP+ <=> 5,10-Methenyltetrahydrofolate + NADPH (R01220, EC 1.5.1.5). Catalysed by methylenetetrahydrofolate dehydrogenase (NADP+) / methenyltetrahydrofolate cyclohydrolase: Q4V64_03035, Q4V64_32050.
3) 5,10-Methenyltetrahydrofolate <=> 10-Formyltetrahydrofolate. 5,10-Methenyltetrahydrofolate + H2O <=> 10-Formyltetrahydrofolate + H+ (R01655, EC 3.5.4.9). Catalysed by methylenetetrahydrofolate dehydrogenase (NADP+) / methenyltetrahydrofolate cyclohydrolase: Q4V64_03035, Q4V64_32050.
4) 10-Formyltetrahydrofolate <=> Tetrahydrofolate. Reaction R00943. No gene is listed for this step.

Reaction sequence 88 (genes listed for only part of it):
1) L-Histidine <=> Urocanate. L-Histidine <=> Urocanate + Ammonia (R01168, EC 4.3.1.3). Catalysed by histidine ammonia-lyase: Q4V64_20530, hutH (Q4V64_32980).
2) Urocanate <=> 4-Imidazolone-5-propanoate. 4-Imidazolone-5-propanoate <=> Urocanate + H2O (R02914, EC 4.2.1.49). Catalysed by urocanate hydratase: hutU (Q4V64_20490).
3) 4-Imidazolone-5-propanoate <=> N-Formimino-L-glutamate. 4-Imidazolone-5-propanoate + H2O <=> N-Formimino-L-glutamate (R02288, EC 3.5.2.7). Catalysed by imidazolonepropionase: hutI (Q4V64_20475).
4) N-Formimino-L-glutamate <=> N-Formyl-L-glutamate. Reaction R02286. No gene is listed for this step.
5) N-Formyl-L-glutamate <=> L-Glutamate. Reaction R00525. No gene is listed for this step.

Reaction sequence 89 (genes listed for only part of it):
1) Pyruvate <=> (R)-2-Methylmalate. Reaction R07399. No gene is listed for this step.
2) (R)-2-Methylmalate <=> 2-Methylmaleate. (R)-2-Methylmalate <=> 2-Methylmaleate + H2O (R03896, EC 4.2.1.35). Catalysed by 3-isopropylmalate/(R)-2-methylmalate dehydratase large subunit: leuC; 3-isopropylmalate/(R)-2-methylmalate dehydratase small subunit: leuD.
3) 2-Methylmaleate <=> D-erythro-3-Methylmalate. 2-Methylmaleate + H2O <=> D-erythro-3-Methylmalate (R03898, EC 4.2.1.35). Catalysed by 3-isopropylmalate/(R)-2-methylmalate dehydratase large subunit: leuC; 3-isopropylmalate/(R)-2-methylmalate dehydratase small subunit: leuD.
4) D-erythro-3-Methylmalate <=> 2-Oxobutanoate. 2-Oxobutanoate + CO2 + NADH + H+ <=> D-erythro-3-Methylmalate + NAD+ (R00994, EC 1.1.1.85). Catalysed by 3-isopropylmalate dehydrogenase: Q4V64_37350.

Reaction sequence 90 (genes listed for only part of it):
1) 5-(2-Hydroxyethyl)-4-methylthiazole <=> 4-Methyl-5-(2-phosphooxyethyl)thiazole. Reaction R04448. No gene is listed for this step.
2) New starting compound: 4-Amino-5-hydroxymethyl-2-methylpyrimidine <=> 4-Amino-2-methyl-5-(phosphooxymethyl)pyrimidine. ATP + 4-Amino-5-hydroxymethyl-2-methylpyrimidine <=> ADP + 4-Amino-2-methyl-5-(phosphooxymethyl)pyrimidine (R03471, EC 2.7.1.49). Catalysed by hydroxymethylpyrimidine/phosphomethylpyrimidine kinase: thiD.
3) 4-Amino-2-methyl-5-(phosphooxymethyl)pyrimidine <=> 4-Amino-5-hydroxymethyl-2-methylpyrimidine diphosphate. Reaction R04509 (thiD), as in step 7 of reaction sequence 69.
4) 4-Amino-5-hydroxymethyl-2-methylpyrimidine diphosphate + 4-Methyl-5-(2-phosphooxyethyl)thiazole <=> Thiamin monophosphate. 4-Amino-5-hydroxymethyl-2-methylpyrimidine diphosphate + 4-Methyl-5-(2-phosphooxyethyl)thiazole <=> Diphosphate + Thiamin monophosphate (R03223, EC 2.5.1.3). Catalysed by thiamine-phosphate pyrophosphorylase: thiE.

Reaction sequence 91:
1) Nitrate <=> Nitrite. Nitrite + Acceptor + H2O <=> Nitrate + Reduced acceptor (R00798, EC 1.7.99.-). Catalysed by assimilatory nitrate reductase electron transfer subunit: Q4V64_15985; assimilatory nitrate reductase catalytic subunit: Q4V64_15930.
2) Nitrite <=> Ammonia. Ammonia + 3 NAD+ + 2 H2O <=> Nitrite + 3 NADH + 3 H+ (R00787, EC 1.7.1.15). Catalysed by nitrite reductase (NADH) large subunit: nirB (Q4V64_15990); nitrite reductase (NADH) small subunit: nirD (Q4V64_15995).

Reaction sequence 92 (genes listed for only part of it):
1) Toluene <=> Benzyl alcohol. Reaction R02550. No gene is listed for this step.
2) Benzyl alcohol <=> Benzaldehyde. Benzyl alcohol + NAD+ <=> Benzaldehyde + NADH + H+ (R01763, EC 1.1.1.90). Catalysed by aryl-alcohol dehydrogenase: Q4V64_03465, Q4V64_06285, Q4V64_14380, Q4V64_35440, Q4V64_44940.
3) Benzaldehyde <=> Benzoate. Benzaldehyde + NAD+ + H2O <=> Benzoate + NADH + H+ (R01419, EC 1.2.1.28). Catalysed by benzaldehyde dehydrogenase (NAD): Q4V64_04435.

Reaction sequence 93 (genes listed for only part of it):
1) Catechol <=> cis,cis-Muconate. Catechol + Oxygen <=> cis,cis-Muconate (R00817, EC 1.13.11.1). Catalysed by catechol 1,2-dioxygenase: Q4V64_04790.
2) cis,cis-Muconate <=> (S)-5-Oxo-2,5-dihydrofuran-2-acetate. Reaction R06989. No gene is listed for this step.
3) (S)-5-Oxo-2,5-dihydrofuran-2-acetate <=> 2-Oxo-2,3-dihydrofuran-5-acetate. Reaction R06990. No gene is listed for this step.
4) 2-Oxo-2,3-dihydrofuran-5-acetate <=> 3-Oxoadipate. 2-Oxo-2,3-dihydrofuran-5-acetate + H2O <=> 3-Oxoadipate (R02991, EC 3.1.1.24). Catalysed by 3-oxoadipate enol-lactonase: Q4V64_52445; 3-oxoadipate enol-lactonase / 4-carboxymuconolactone decarboxylase: pcaD (Q4V64_46760), pcaC (Q4V64_55680).

Reaction sequence 94 (genes listed for only part of it):
1) L-Tryptophan <=> 7-Chloro-L-tryptophan. L-Tryptophan + FADH2 + Cl- + Oxygen + H+ <=> 7-Chloro-L-tryptophan + FAD + 2 H2O (R09570, EC 1.14.19.9). Catalysed by tryptophan 7-halogenase: Q4V64_36770.
2) 7-Chloro-L-tryptophan <=> Monodechloroaminopyrrolnitrin. Reaction R11105. No gene is listed for this step.
3) Monodechloroaminopyrrolnitrin <=> Aminopyrrolnitrin. Monodechloroaminopyrrolnitrin + FADH2 + Cl- + Oxygen + H+ <=> Aminopyrrolnitrin + FAD + 2 H2O (R11106, EC 1.14.19.-). Catalysed by tetracycline 7-halogenase / FADH2 O2-dependent halogenase: Q4V64_07440.
4) Aminopyrrolnitrin <=> Pyrrolnitrin. Reaction R11107. No gene is listed for this step.

Reaction sequence 95 (genes listed for only part of it):
1) GMP <=> Guanosine. GMP + H2O <=> Guanosine + Orthophosphate (R01227, EC 3.1.3.5). Catalysed by 5'-nucleotidase: Q4V64_06460, Q4V64_24115; 5'-nucleotidase: Q4V64_18865.
2) Guanosine <=> Guanine. Guanosine + Orthophosphate <=> Guanine + alpha-D-Ribose 1-phosphate (R02147, EC 2.4.2.1). Catalysed by purine-nucleoside phosphorylase: Q4V64_32900; purine-nucleoside phosphorylase: deoD; purine-nucleoside/S-methyl-5'-thioadenosine phosphorylase / adenosine deaminase: pgeF.
3) Guanine <=> Xanthine. Reaction R01676. No gene is listed for this step.
4) Xanthine <=> Urate. Reaction R02103 or R02107. No gene is listed for this step.

Reaction sequence 96 (genes listed for only part of it):
1) Sedoheptulose 7-phosphate <=> D-glycero-alpha-D-manno-Heptose 7-phosphate (R09769, EC 5.3.1.28). Catalysed by D-sedoheptulose 7-phosphate isomerase: Q4V64_41280.
2) D-glycero-alpha-D-manno-Heptose 7-phosphate <=> D-glycero-alpha-D-manno-Heptose 1,7-bisphosphate. Reaction R09770. No gene is listed for this step.
3) D-glycero-alpha-D-manno-Heptose 1,7-bisphosphate <=> D-glycero-alpha-D-manno-Heptose 1-phosphate. D-glycero-alpha-D-manno-Heptose 1,7-bisphosphate + H2O <=> D-glycero-alpha-D-manno-Heptose 1-phosphate + Orthophosphate (R09771, EC 3.1.3.83). Catalysed by D-glycero-D-manno-heptose 1,7-bisphosphate phosphatase: Q4V64_41260.
4) D-glycero-alpha-D-manno-Heptose 1-phosphate <=> GDP-D-glycero-alpha-D-manno-heptose. Reaction R09772. No gene is listed for this step.

Further reactions:
- 3-Oxopropanoate <=> 3-Hydroxypropanoate. 3-Hydroxypropanoate + NADP+ <=> 3-Oxopropanoate + NADPH + H+ (R09289, EC 1.1.1.-). Catalysed by 3-hydroxypropanoate dehydrogenase: Q4V64_33700.
- 3-Hydroxypropionyl-CoA <=> Propenoyl-CoA. 3-Hydroxypropionyl-CoA <=> Propenoyl-CoA + H2O (R03045, EC 4.2.1.17). Catalysed by enoyl-CoA hydratase: Q4V64_36605; 3-hydroxyacyl-CoA dehydrogenase / enoyl-CoA hydratase / 3-hydroxybutyryl-CoA epimerase: Q4V64_46950.
- 3-Methylfumaryl-CoA <=> (3S)-Citramalyl-CoA. 3-Methylfumaryl-CoA + H2O <=> (3S)-Citramalyl-CoA (R09282, EC 4.2.1.153). Catalysed by 3-methylfumaryl-CoA hydratase: Q4V64_06115, Q4V64_51200.
- Long-chain trans-2-enoyl-[acyl-carrier protein] => Long-chain acyl-[acyl-carrier protein]. Long-chain acyl-[acyl-carrier protein] + NAD+ <=> Long-chain trans-2-enoyl-[acyl-carrier protein] + NADH + H+ (R13261, EC 1.3.1.118). Catalysed by meromycolic acid enoyl-[acyl-carrier protein] reductase: fabI (Q4V64_11175).
- Very-long-chain trans-2-enoyl-[acyl-carrier protein] => Very-long-chain acyl-[acyl-carrier protein]. Very-long-chain acyl-[acyl-carrier protein] + NAD+ <=> Very-long-chain trans-2-enoyl-[acyl-carrier protein] + NADH + H+ (R13265, EC 1.3.1.118). Catalysed by meromycolic acid enoyl-[acyl-carrier protein] reductase: fabI.
- Ultra-long-chain mono-unsaturated trans-2-enoyl-[acyl-carrier protein] <=> Ultra-long-chain mono-unsaturated acyl-[acyl-carrier protein]. Ultra-long-chain mono-unsaturated acyl-[acyl-carrier protein] + NAD+ <=> Ultra-long-chain mono-unsaturated trans-2-enoyl-[acyl-carrier protein] + NADH + H+ (R13269, EC 1.3.1.118). Catalysed by meromycolic acid enoyl-[acyl-carrier protein] reductase: fabI.
- Ultra-long-chain di-unsaturated trans-2-enoyl-[acyl-carrier protein] <=> Ultra-long-chain di-unsaturated acyl-[acyl-carrier protein]. Ultra-long-chain di-unsaturated acyl-[acyl-carrier protein] + NAD+ <=> Ultra-long-chain di-unsaturated trans-2-enoyl-[acyl-carrier protein] + NADH + H+ (R13273, EC 1.3.1.118). Catalysed by meromycolic acid enoyl-[acyl-carrier protein] reductase: fabI.
- 2-Hydroxymuconate <=> gamma-Oxalocrotonate (R03966, EC 5.3.2.6). Catalysed by 4-oxalocrotonate tautomerase: Q4V64_51000.
- 2-Hydroxy-5-methyl-cis,cis-muconate <=> 2-Oxo-5-methyl-cis-muconate (R05389, EC 5.3.2.6). Catalysed by 4-oxalocrotonate tautomerase: Q4V64_51000.
- 3-Oxo-OPC8-CoA <=> OPC6-CoA. OPC6-CoA + Acetyl-CoA <=> CoA + 3-Oxo-OPC8-CoA (R07891, EC 2.3.1.16). Catalysed by acetyl-CoA acyltransferase: Q4V64_12700, Q4V64_14815, Q4V64_07680, Q4V64_39830, Q4V64_51505.
- 3-Oxo-OPC6-CoA <=> OPC4-CoA. OPC4-CoA + Acetyl-CoA <=> CoA + 3-Oxo-OPC6-CoA (R07895, EC 2.3.1.16). Catalysed by acetyl-CoA acyltransferase: Q4V64_12700, Q4V64_14815, Q4V64_07680, Q4V64_39830, Q4V64_51505.
- 3-Oxo-OPC4-CoA <=> (+)-7-Isojasmonic acid CoA. (+)-7-Isojasmonic acid CoA + Acetyl-CoA <=> CoA + 3-Oxo-OPC4-CoA (R07899, EC 2.3.1.16). Catalysed by acetyl-CoA acyltransferase: Q4V64_12700, Q4V64_14815, Q4V64_07680, Q4V64_39830, Q4V64_51505.
- Acetoacetyl-CoA <=> (R)-3-Hydroxybutanoyl-CoA. (R)-3-Hydroxybutanoyl-CoA + NADP+ <=> Acetoacetyl-CoA + NADPH + H+ (R01977, EC 1.1.1.36). Catalysed by acetoacetyl-CoA reductase: Q4V64_28945.
- (2S)-Ethylmalonyl-CoA <=> (2R)-Ethylmalonyl-CoA (R09979, EC 5.1.99.1). Catalysed by methylmalonyl-CoA/ethylmalonyl-CoA epimerase: mce.
- (2R)-Ethylmalonyl-CoA <=> (2S)-Methylsuccinyl-CoA (R09292, EC 5.4.99.63). Catalysed by ethylmalonyl-CoA mutase: Q4V64_45335.
- 2-Oxoglutarate <=> L-Glutamate. L-Glutamate + NADP+ + H2O <=> 2-Oxoglutarate + Ammonia + NADPH + H+ (R00248, EC 1.4.1.13, 1.4.1.3). Catalysed by glutamate dehydrogenase (NAD(P)+): Q4V64_07925, Q4V64_47190; glutamate synthase (NADPH) large chain: gltB (Q4V64_12750); glutamate synthase (NADPH) small chain: Q4V64_12335, Q4V64_12745.
- D-Erythrose 4-phosphate + Glycerone phosphate <=> Sedoheptulose 1,7-bisphosphate. Sedoheptulose 1,7-bisphosphate <=> Glycerone phosphate + D-Erythrose 4-phosphate (R01829, EC 4.1.2.13). Catalysed by fructose-bisphosphate aldolase, class II: fbaA, Q4V64_49005, Q4V64_49675; fructose-bisphosphate aldolase, class I: Q4V64_43415.
- 5'-Methylthioadenosine <=> S-Methyl-5-thio-D-ribose 1-phosphate. 5'-Methylthioadenosine + Orthophosphate <=> Adenine + S-Methyl-5-thio-D-ribose 1-phosphate (R01402, EC 2.4.2.28). Catalysed by 5'-methylthioadenosine phosphorylase: Q4V64_21500; purine-nucleoside/S-methyl-5'-thioadenosine phosphorylase / adenosine deaminase: pgeF.
- S-Methyl-5-thio-D-ribose 1-phosphate <=> S-Methyl-5-thio-D-ribulose 1-phosphate (R04420, EC 5.3.1.23). Catalysed by methylthioribose-1-phosphate isomerase: mtnA (Q4V64_20030).
- Geranylgeranyl diphosphate <=> Prephytoene diphosphate. 2 Geranylgeranyl diphosphate <=> Diphosphate + Prephytoene diphosphate (R02065, EC 2.5.1.32). Catalysed by 15-cis-phytoene synthase: hpnD (Q4V64_47105).
- Prephytoene diphosphate <=> 15-cis-Phytoene. Prephytoene diphosphate <=> Diphosphate + 15-cis-Phytoene (R04218, EC 2.5.1.32). Catalysed by 15-cis-phytoene synthase: hpnD.
- trans-Anhydromevalonate 5-phosphate <=> Isopentenyl phosphate. trans-Anhydromevalonate 5-phosphate <=> Isopentenyl phosphate + CO2 (R12895, EC 4.1.1.126). Catalysed by flavin prenyltransferase: Q4V64_30435.
- Dolichyl phosphate D-mannose + [Protein]-L-serine <=> (Man)1 (Ser/Thr)1. Dolichyl phosphate D-mannose + [Protein]-L-serine <=> Dolichyl phosphate + G13027 (R07620, EC 2.4.1.109). Catalysed by dolichyl-phosphate-mannose-protein mannosyltransferase: Q4V64_21210.
- CTP + D-Ribitol 5-phosphate <=> CDP-ribitol. CTP + D-Ribitol 5-phosphate <=> Diphosphate + CDP-ribitol (R02921, EC 2.7.7.40). Catalysed by ribitol-5-phosphate 2-dehydrogenase (NADP+) / D-ribitol-5-phosphate cytidylyltransferase: Q4V64_16675.
- L-2-Aminoadipate 6-semialdehyde <=> L-2-Aminoadipate (R13037). Catalysed by L-aminoadipate-semialdehyde dehydrogenase: Q4V64_07895.
- L-2-Aminoadipate <=> 2-Oxoadipate. L-2-Aminoadipate + 2-Oxoglutarate <=> 2-Oxoadipate + L-Glutamate (R01939, EC 2.6.1.39). Catalysed by 2-aminoadipate transaminase: Q4V64_24600, Q4V64_30090.
- Hydroxypyruvate <=> D-Glycerate. D-Glycerate + NAD+ <=> Hydroxypyruvate + NADH + H+ (R01388, EC 1.1.1.81). Catalysed by glyoxylate/hydroxypyruvate/2-ketogluconate reductase: Q4V64_52785.
- D-Glycerate <=> 2-Phospho-D-glycerate. D-Glycerate + ATP <=> 2-Phospho-D-glycerate + ADP (R08572, EC 2.7.1.165). Catalysed by glycerate 2-kinase: Q4V64_13370, Q4V64_45305.
- N6-(L-1,3-Dicarboxypropyl)-L-lysine <=> L-Lysine. N6-(L-1,3-Dicarboxypropyl)-L-lysine + NAD+ + H2O <=> L-Lysine + 2-Oxoglutarate + NADH + H+ (R00715, EC 1.5.1.7). Catalysed by saccharopine dehydrogenase (NAD+, L-lysine forming): Q4V64_46265.
- 2-Phosphoglycolate <=> Glycolate. 2-Phosphoglycolate + H2O <=> Glycolate + Orthophosphate (R01334, EC 3.1.3.18). Catalysed by phosphoglycolate phosphatase: Q4V64_23260.
- Glycolate + Oxygen <=> Glyoxylate + Hydrogen peroxide (R00475, EC 1.1.3.15). Catalysed by glycolate dehydrogenase FAD-linked subunit: Q4V64_19500.
- Glyoxylate + L-Glutamate <=> 2-Oxoglutarate + Glycine. Glycine + 2-Oxoglutarate <=> Glyoxylate + L-Glutamate (R00372, EC 2.6.1.-). Catalysed by 2-aminoadipate transaminase: Q4V64_24600, Q4V64_30090.
- Glyoxylate <=> Glycine. L-Alanine + Glyoxylate <=> Pyruvate + Glycine (R00369, EC 2.6.1.-). Catalysed by 2-aminoadipate transaminase: Q4V64_24600, Q4V64_30090.
- Hydroxypyruvate <=> D-Glycerate. D-Glycerate + NADP+ <=> Hydroxypyruvate + NADPH + H+ (R01392, EC 1.1.1.79, 1.1.1.81). Catalysed by glyoxylate/hydroxypyruvate/2-ketogluconate reductase: Q4V64_52785.
- D-Ribulose 1-phosphate <=> Glycerone phosphate. D-Ribulose 1-phosphate <=> Glycerone phosphate + Glycolaldehyde (R12696, EC 4.1.2.17). Catalysed by L-fuculose-phosphate aldolase: Q4V64_11410.
- Demethylmenaquinol <=> Menaquinol. Demethylmenaquinol + S-Adenosyl-L-methionine <=> Menaquinol + S-Adenosyl-L-homocysteine (R09736, EC 2.1.1.163). Catalysed by demethylmenaquinone methyltransferase / 2-methoxy-6-polyprenyl-1,4-benzoquinol methylase: Q4V64_30585.
- 4-Hydroxybenzoate + all-trans-Polyprenyl diphosphate <=> 4-Hydroxy-3-polyprenylbenzoate. all-trans-Polyprenyl diphosphate + 4-Hydroxybenzoate <=> 4-Hydroxy-3-polyprenylbenzoate + Diphosphate (R05000, EC 2.5.1.39). Catalysed by 4-hydroxybenzoate polyprenyltransferase: mqnP (Q4V64_30430).
- 4-Hydroxy-3-polyprenylbenzoate <=> 2-Polyprenylphenol. 2-Polyprenylphenol + CO2 <=> 4-Hydroxy-3-polyprenylbenzoate (R04985, EC 4.1.1.98). Catalysed by 4-hydroxy-3-polyprenylbenzoate decarboxylase: Q4V64_30425; flavin prenyltransferase: Q4V64_30435.
- 2-Methoxy-6-all-trans-polyprenyl-1,4-benzoquinol <=> 5-Methoxy-2-methyl-3-(all-trans-polyprenyl)benzene-1,4-diol. S-Adenosyl-L-methionine + 2-Methoxy-6-all-trans-polyprenyl-1,4-benzoquinol <=> S-Adenosyl-L-homocysteine + 5-Methoxy-2-methyl-3-(all-trans-polyprenyl)benzene-1,4-diol (R09737, EC 2.1.1.201). Catalysed by demethylmenaquinone methyltransferase / 2-methoxy-6-polyprenyl-1,4-benzoquinol methylase: Q4V64_30585.
- D-Xylulose <=> D-Xylulose 5-phosphate. ATP + D-Xylulose <=> ADP + D-Xylulose 5-phosphate (R01639, EC 2.7.1.17). Catalysed by xylulokinase: Q4V64_15865, xylB (Q4V64_48045).
- (GlcA)2 (GlcNAc)1 (S)1 <=> (GlcA)1 (GlcNAc)1 (S)1. G13040 + H2O <=> G09660 + D-Glucuronate (R07818, EC 3.2.1.31). Catalysed by beta-glucuronidase: uidA.
- Tetracycline <=> Chlortetracycline. Tetracycline + FADH2 + Cl- + Oxygen + H+ <=> Chlortetracycline + FAD + 2 H2O (R11478, EC 1.14.19.49). Catalysed by tetracycline 7-halogenase / FADH2 O2-dependent halogenase: Q4V64_07440.
- (Z)-But-2-ene-1,2,3-tricarboxylate <=> (2S,3R)-3-Hydroxybutane-1,2,3-tricarboxylate. (2S,3R)-3-Hydroxybutane-1,2,3-tricarboxylate <=> (Z)-But-2-ene-1,2,3-tricarboxylate + H2O (R04425, EC 4.2.1.99). Catalysed by aconitate hydratase A / 2-methylisocitrate dehydratase: acnA.
- L-Galactose <=> L-Galactono-1,4-lactone. L-Galactose + NAD+ <=> L-Galactono-1,4-lactone + NADH + H+ (R07675, EC 1.1.1.122). Catalysed by D-threo-aldose 1-dehydrogenase: Q4V64_05420.
- Oxaloacetate <=> L-Aspartate. L-Aspartate + 2-Oxoglutarate <=> Oxaloacetate + L-Glutamate (R00355, EC 2.6.1.1). Catalysed by aspartate aminotransferase: Q4V64_31075.
- Pyruvate <=> L-Alanine. L-Alanine + 2-Oxoglutarate <=> Pyruvate + L-Glutamate (R00258, EC 2.6.1.2). Catalysed by alanine-synthesizing transaminase: Q4V64_33250, Q4V64_41845.
- 5,10-Methylenetetrahydromethanopterin <=> 5-Methyl-5,6,7,8-tetrahydromethanopterin. 5,10-Methylenetetrahydromethanopterin + Reduced coenzyme F420 <=> 5-Methyl-5,6,7,8-tetrahydromethanopterin + Coenzyme F420 (R04464, EC 1.5.98.2). Catalysed by 5,10-methylenetetrahydromethanopterin reductase: Q4V64_26565.
- Glycine <=> 5-Aminolevulinate. Succinyl-CoA + Glycine <=> 5-Aminolevulinate + CoA + CO2 (R00830, EC 2.3.1.37). Catalysed by 5-aminolevulinate synthase: hemA (Q4V64_10450).
- trans,trans-Farnesyl diphosphate <=> Pentalenene. trans,trans-Farnesyl diphosphate <=> Pentalenene + Diphosphate (R02305, EC 4.2.3.7). Catalysed by pentalenene synthase: Q4V64_00250.
- Anthraniloyl-CoA <=> 2-Methylquinolin-4-ol. Anthraniloyl-CoA + 2 Malonyl-CoA <=> 2-Methylquinolin-4-ol + 3 CO2 + 3 CoA (R12049, EC 2.3.1.-). Catalysed by acyl carrier protein: Q4V64_15125, Q4V64_15570, Q4V64_28950, Q4V64_36875, Q4V64_43345.
- Indoleglycerol phosphate <=> Indole. Indoleglycerol phosphate <=> Indole + D-Glyceraldehyde 3-phosphate (R02340, EC 4.2.1.20). Catalysed by tryptophan synthase alpha chain: trpA; tryptophan synthase beta chain: trpB.
- Mycinamicin VIII <=> Mycinamicin VII. Mycinamicin VIII + NADPH + Oxygen + H+ <=> Mycinamicin VII + NADP+ + H2O (R10875, EC 1.14.13.-). Catalysed by ferredoxin: Q4V64_44880.
- Acetate <=> Acetyl-CoA. ATP + Acetate + CoA <=> AMP + Diphosphate + Acetyl-CoA (R00235, EC 6.2.1.1). Catalysed by acetyl-CoA synthetase: acs (Q4V64_29225), Q4V64_41595, acsA (Q4V64_43365).
- 2-Amino-3-carboxymuconate semialdehyde <=> 2-Aminomuconate semialdehyde. 2-Amino-3-carboxymuconate semialdehyde <=> 2-Aminomuconate semialdehyde + CO2 (R04323, EC 4.1.1.45). Catalysed by aminocarboxymuconate-semialdehyde decarboxylase: Q4V64_04125.
- 5,10-Methylenetetrahydrofolate <=> 5-Methyltetrahydrofolate. 5-Methyltetrahydrofolate + NAD+ <=> 5,10-Methylenetetrahydrofolate + NADH + H+ (R07168, EC 1.5.1.54). Catalysed by methylenetetrahydrofolate reductase (NADH): metF (Q4V64_13155), Q4V64_39615.
- 2-Oxo-3-hydroxy-4-phosphobutanoate <=> O-Phospho-4-hydroxy-L-threonine. O-Phospho-4-hydroxy-L-threonine + 2-Oxoglutarate <=> 2-Oxo-3-hydroxy-4-phosphobutanoate + L-Glutamate (R05085, EC 2.6.1.52). Catalysed by phosphoserine aminotransferase: serC.
- Pyridoxine phosphate <=> Pyridoxal phosphate. Pyridoxine phosphate + Oxygen <=> Hydrogen peroxide + Pyridoxal phosphate (R00278, EC 1.4.3.5). Catalysed by pyridoxamine 5'-phosphate oxidase: Q4V64_22725, pdxH (Q4V64_22950).
- L-4-Hydroxyphenylglycine + L-Arginine + L-Serine <=> Nocardicin G. 5 ATP + 3 L-4-Hydroxyphenylglycine + L-Arginine + L-Serine + H2O <=> 5 AMP + 5 Diphosphate + Nocardicin G + L-4-Hydroxyphenylglycyl-L-arginine (R10880). Catalysed by MbtH protein: Q4V64_00525, Q4V64_04865, Q4V64_36870, Q4V64_42035, Q4V64_47585, Q4V64_52675.
- D-Galactonate <=> 2-Dehydro-3-deoxy-D-galactonate. D-Galactonate <=> 2-Dehydro-3-deoxy-D-galactonate + H2O (R03033, EC 4.2.1.6). Catalysed by galactonate dehydratase: dgoD (Q4V64_04155), Q4V64_15275.
- 6-Hydroxy-3-succinoylpyridine <=> 2,5-Dihydroxypyridine + Succinate semialdehyde. 6-Hydroxy-3-succinoylpyridine + 2 NADH + 2 H+ + Oxygen <=> 2,5-Dihydroxypyridine + Succinate semialdehyde + 2 NAD+ + H2O (R09472, EC 1.14.13.163). Catalysed by 6-hydroxy-3-succinoylpyridine 3-monooxygenase: Q4V64_06165.
- O-Phospho-L-serine <=> N-[(2S)-2-Amino-2-carboxyethyl]-L-glutamate. O-Phospho-L-serine + L-Glutamate <=> N-[(2S)-2-Amino-2-carboxyethyl]-L-glutamate + Orthophosphate (R11705, EC 2.5.1.140). Catalysed by N-(2-amino-2-carboxyethyl)-L-glutamate synthase: sbnA (Q4V64_36940), sbnA (Q4V64_39310), sbnA (Q4V64_40685).
- Phosphoenolpyruvate <=> 3-Phosphonopyruvate (R00661, EC 5.4.2.9). Catalysed by phosphoenolpyruvate phosphomutase: Q4V64_24610.
- Thiamin monophosphate <=> Thiamine. Thiamin monophosphate + H2O <=> Thiamine + Orthophosphate (R02135, EC 3.1.3.100). Catalysed by ribosome biogenesis GTPase / thiamine phosphate phosphatase: rsgA (Q4V64_34870), rsgA (Q4V64_41125).
- 2-trans,6-trans-Farnesal <=> Farnesoic acid. 2-trans,6-trans-Farnesal + NAD+ + H2O <=> Farnesoic acid + NADH + H+ (R08146, EC 1.2.1.3). Catalysed by aldehyde dehydrogenase (NAD+): Q4V64_06150, Q4V64_06290, Q4V64_10535, Q4V64_14375, Q4V64_14705, Q4V64_29530, Q4V64_32880, Q4V64_44985, Q4V64_51135, Q4V64_51460.
- (S)-Malate <=> Glyoxylate. (S)-Malate + CoA <=> Acetyl-CoA + H2O + Glyoxylate (R00472, EC 2.3.3.9). Catalysed by malate synthase: aceB (Q4V64_42175).
- Maleic acid <=> Fumarate (R01087, EC 5.2.1.1). Catalysed by maleate isomerase: Q4V64_18735.
- L-Threonine <=> 2-Oxobutanoate. L-Threonine <=> 2-Oxobutanoate + Ammonia (R00996, EC 4.3.1.19). Catalysed by threonine dehydratase: ilvA, Q4V64_52025.
- (Gal)1 (GlcNAc)2 (S)1 <=> (Gal)1 (GlcNAc)1 (S)1. G13074 + H2O <=> G01391 + N-Acetyl-D-glucosamine (R07809, EC 3.2.1.52). Catalysed by hexosaminidase: Q4V64_06545, Q4V64_19625, Q4V64_32495.

Name of this pathway: Metabolic pathways - Streptomyces sp. NL15-2K
KEGG pathway kbu01100
